One subsystem of Escherichia coli str. K-12 substr. MG1655 (dsd5kq/UVA-iGEM-2025-Model-), a genome-scale metabolic model of Escherichia coli str. K-12 substr. MG1655: 10 reactions and 9 genes.

- ATP + Alpha-D-Ribose 5-phosphate ⇌ AMP + H+ + 5-Phospho-alpha-D-ribose 1-diphosphate in the cytosol. Phosphoribosylpyrophosphate synthetase (EC 2.7.6.1), encoded by prs [b1207]. MetaNetX MNXR103215.
- ATP + 5-Phospho-alpha-D-ribose 1-diphosphate → Diphosphate + 1-(5-Phosphoribosyl)-ATP in the cytosol. ATP phosphoribosyltransferase (EC 2.4.2.17), encoded by hisG [b2019]. Rhea 18473, 18474; KEGG R01071; MetaNetX MNXR96132.
- H2O + 1-(5-Phosphoribosyl)-ATP → H+ + Diphosphate + 1-(5-Phosphoribosyl)-AMP in the cytosol. Phosphoribosyl-ATP pyrophosphatase (EC 3.6.1.31), encoded by hisI [b2026]. Rhea 22828, 22829; KEGG R04035; MetaNetX MNXR103155.
- H2O + 1-(5-Phosphoribosyl)-AMP → 1-(5-Phosphoribosyl)-5-[(5-phosphoribosylamino)methylideneamino]imidazole-4-carboxamide in the cytosol. Phosphoribosyl-AMP cyclohydrolase (EC 3.5.4.19), encoded by hisI [b2026]. Rhea 20049, 20050; KEGG R04037; MetaNetX MNXR103154.
- 1-(5-Phosphoribosyl)-5-[(5-phosphoribosylamino)methylideneamino]imidazole-4-carboxamide ⇌ 5-[(5-phospho-1-deoxyribulos-1-ylamino)methylideneamino]-1-(5-phosphoribosyl)imidazole-4-carboxamide in the cytosol. 1-(5-phosphoribosyl)-5-[(5-phosphoribosylamino)methylideneamino)imidazole-4-carboxamide isomerase (EC 5.3.1.16), encoded by hisA [b2024]. Rhea 15469, 15470; KEGG R04640; MetaNetX MNXR103169.
- L-Glutamine + 5-[(5-phospho-1-deoxyribulos-1-ylamino)methylideneamino]-1-(5-phosphoribosyl)imidazole-4-carboxamide → 5-Amino-1-(5-Phospho-D-ribosyl)imidazole-4-carboxamide + D-erythro-1-(Imidazol-4-yl)glycerol 3-phosphate + L-Glutamate + H+ in the cytosol. Imidazole-glycerol-3-phosphate synthase (EC 2.4.2.-, 4.1.3.-), encoded by hisH [b2023] and hisF [b2025]. Rhea 24793, 24794; KEGG R04558; MetaNetX MNXR100811.
- D-erythro-1-(Imidazol-4-yl)glycerol 3-phosphate → H2O + 3-(Imidazol-4-yl)-2-oxopropyl phosphate in the cytosol. Imidazoleglycerol-phosphate dehydratase (EC 4.2.1.19), encoded by hisB [b2022]. Rhea 11040, 11041; KEGG R03457; MetaNetX MNXR100813.
- L-Glutamate + 3-(Imidazol-4-yl)-2-oxopropyl phosphate → 2-Oxoglutarate + L-Histidinol phosphate in the cytosol. Histidinol-phosphate transaminase (EC 2.6.1.9), encoded by hisC [b2021]. Rhea 23744, 23745; KEGG R03243; MetaNetX MNXR95852.
- H2O + L-Histidinol phosphate → L-Histidinol + Phosphate in the cytosol. Histidinol-phosphatase (EC 3.1.3.15), encoded by hisB [b2022]. Rhea 14465, 14466; KEGG R03013; MetaNetX MNXR100642.
- H2O + L-Histidinol + 2 Nicotinamide adenine dinucleotide → 3 H+ + L-Histidine + 2 Nicotinamide adenine dinucleotide - reduced in the cytosol. Histidinol dehydrogenase (EC 1.1.1.23), encoded by hisD [b2020]. Rhea 20641, 20642; KEGG R01158; MetaNetX MNXR100587.

Genes: hisG, hisD, hisB, prs, hisI, hisA, hisC, hisH, hisF

Subsystem: Histidine Metabolism